A KEGG organism pathway
Organism: Pseudomonas fluorescens A506 (Prokaryotes > Bacteria > other Gammaproteobacteria > Pseudomonas)
The steps and any description are KEGG's general ones. This genome's genes are matched to them by orthology.

Genes:
* ddlA (PflA506_0689): D-alanine--D-alanine ligase [K01921; EC 6.3.2.4]
* ddlB (PflA506_0932): D-alanine--D-alanine ligase [K01921; EC 6.3.2.4]
* alr (PflA506_5250): alanine racemase [K01775; EC 5.1.1.1]
* murF (PflA506_0926): UDP-N-acetylmuramoyl-tripeptide--D-alanyl-D-alanine ligase [K01929; EC 6.3.2.10]
* mraY (PflA506_0927): phospho-N-acetylmuramoyl-pentapeptide-transferase [K01000; EC 2.7.8.13]
* murG (PflA506_0930): undecaprenyldiphospho-muramoylpentapeptide beta-N-acetylglucosaminyltransferase [K02563; EC 2.4.1.227]

This pathway is Vancomycin resistance - Pseudomonas fluorescens A506.
KEGG pathway pfc01502
Class: Human Diseases > Drug resistance: antimicrobial
